Cardiolipin Biosynthesis CL(13:0/16:0/16:0/i-21:0) (SMP0269388)

Organism: Mus musculus
Category: Metabolite Pathway / Metabolic

Summary
Cardiolipin (CL) is an important component of the inner mitochondrial membrane where it constitutes about 20% of the total lipid composition. It is essential for the optimal function of numerous enzymes that are involved in mitochondrial energy metabolism (Wikipedia). Cardiolipin biosynthesis occurs mainly in the mitochondria, but there also exists an alternative synthesis route for CDP-diacylglycerol that takes place in the endoplasmic reticulum. This second route may supplement this pathway. All membrane-localized enzymes are coloured dark green in the image. First, dihydroxyacetone phosphate (or glycerone phosphate) from glycolysis is used by the cytosolic enzyme glycerol-3-phosphate dehydrogenase [NAD(+)] to synthesize sn-glycerol 3-phosphate. Second, the mitochondrial outer membrane enzyme glycerol-3-phosphate acyltransferase esterifies an acyl-group to the sn-1 position of sn-glycerol 3-phosphate to form 1-acyl-sn-glycerol 3-phosphate (lysophosphatidic acid or LPA). Third, the enzyme 1-acyl-sn-glycerol-3-phosphate acyltransferase converts LPA into phosphatidic acid (PA or 1,2-diacyl-sn-glycerol 3-phosphate) by esterifying an acyl-group to the sn-2 position of the glycerol backbone. PA is then transferred to the inner mitochondrial membrane to continue cardiolipin synthesis. Fourth, magnesium-dependent phosphatidate cytidylyltransferase catalyzes the conversion of PA into CDP-diacylglycerol. Fifth, CDP-diacylglycerol--glycerol-3-phosphate 3-phosphatidyltransferase synthesizes phosphatidylglycerophosphate (PGP). Sixth, phosphatidylglycerophosphatase and protein-tyrosine phosphatase dephosphorylates PGP to form phosphatidylglycerol (PG). Last, cardiolipin synthase catalyzes the synthesis of cardiolipin by transferring a phosphatidyl group from a second CDP-diacylglycerol to PG. It requires a divalent metal cation cofactor.

References
PMID 3027100, PMID 3755721, PMID 3015943, PMID 1721057, PMID 16682971, PMID 16141072